A KEGG organism pathway
Organism: Amycolatopsis mediterranei RB (Prokaryotes > Bacteria > Actinomycetota > Amycolatopsis)
The steps and any description are KEGG's general ones. This genome's genes are matched to them by orthology.

## Genes
- ssb (B737_2992): single-strand DNA-binding protein [K03111]
- ssb (B737_6070): single-strand DNA-binding protein [K03111]
- ssb (B737_0362): single-strand DNA-binding protein [K03111]
- ssb (B737_9160): single-strand DNA-binding protein [K03111]
- recF (B737_0004): DNA replication and repair protein RecF [K03629]
- recO (B737_6516): DNA repair protein RecO [K03584]
- recR (B737_8776): recombination protein RecR [K06187]
- recA (B737_2318): recombination protein RecA [K03553]
- polA (B737_6050): DNA polymerase I [K02335; EC 2.7.7.7]
- ruvA (B737_5237): holliday junction DNA helicase RuvA [K03550]
- ruvB (B737_5236): holliday junction DNA helicase RuvB [K03551; EC 5.6.2.4]
- ruvC (B737_5238): crossover junction endodeoxyribonuclease RuvC [K01159; EC 3.1.21.10]
- recG (B737_1741): ATP-dependent DNA helicase RecG [K03655; EC 5.6.2.4]
- dnaE (B737_2135): DNA polymerase III subunit alpha [K02337; EC 2.7.7.7]
- dnaN (B737_0002): DNA polymerase III subunit beta [K02338; EC 2.7.7.7]
- dnaN (B737_8703): DNA polymerase III subunit beta [K02338; EC 2.7.7.7]
- dnaX (B737_8784): DNA polymerase III subunits gamma/tau [K02343; EC 2.7.7.7]
- holA (B737_6587): DNA polymerase III subunit delta [K02340; EC 2.7.7.7]
- holB (B737_8655): DNA polymerase III subunit delta' [K02341; EC 2.7.7.7]
- dnaQ (B737_2184): DNA polymerase III subunit epsilon [K02342; EC 2.7.7.7]
- dnaQ (B737_0170): DNA polymerase III subunit epsilon [K02342; EC 2.7.7.7]
- priA (B737_2732): primosomal protein N'/primosome assembly protein PriA [K04066; EC 5.6.2.4]

The pathway described above: Homologous recombination - Amycolatopsis mediterranei RB
KEGG pathway amz03440
Class: Genetic Information Processing > Replication and repair

Homologous recombination (HR) is essential for the accurate repair of DNA double-strand breaks (DSBs), potentially lethal lesions. HR takes place in the late S-G2 phase of the cell cycle and involves the generation of a single-stranded region of DNA, followed by strand invasion, formation of a Holliday junction, DNA synthesis using the intact strand as a template, branch migration and resolution. It is investigated that RecA/Rad51 family proteins play a central role. The breast cancer susceptibility protein Brca2 and the RecQ helicase BLM (Bloom syndrome mutated) are tumor suppressors that maintain genome integrity, at least in part, through HR.
